A KEGG organism pathway
Organism: Selenomonas timonae (Prokaryotes > Bacteria > other Bacillota > Selenomonas)
Projected from a reference pathway through KEGG orthologs, so not all of it need apply to this organism.
Only part of this genome's gene assignments is listed here.

[Reaction sequence 1 (genes listed for only part of it)]
Step 1: Acetyl-[acyl-carrier protein] + Malonyl-[acyl-carrier protein] => Acetoacetyl-[acp]. Acetyl-[acyl-carrier protein] + Malonyl-[acyl-carrier protein] <=> Acetoacetyl-[acp] + CO2 + Acyl-carrier protein (R04355, EC 2.3.1.179). Catalysed by 3-oxoacyl-[acyl-carrier-protein] synthase II: fabF (H1B31_09935).
Step 2: Acetoacetyl-[acp] => (3R)-3-Hydroxybutanoyl-[acyl-carrier protein]. (3R)-3-Hydroxybutanoyl-[acyl-carrier protein] + NADP+ <=> Acetoacetyl-[acp] + NADPH + H+ (R04533, EC 1.1.1.100). Catalysed by 3-oxoacyl-[acyl-carrier protein] reductase: fabG (H1B31_09950).
Step 3: (3R)-3-Hydroxybutanoyl-[acyl-carrier protein] => But-2-enoyl-[acyl-carrier protein]. (3R)-3-Hydroxybutanoyl-[acyl-carrier protein] <=> But-2-enoyl-[acyl-carrier protein] + H2O (R04428, EC 4.2.1.59). Catalysed by 3-hydroxyacyl-[acyl-carrier-protein] dehydratase: fabZ (H1B31_04770).
Step 4: But-2-enoyl-[acyl-carrier protein] => Butyryl-[acp]. Reaction R04429 or R04430.
Step 5: Butyryl-[acp] + Malonyl-[acyl-carrier protein] => 3-Oxohexanoyl-[acp]. Butyryl-[acp] + Malonyl-[acyl-carrier protein] <=> 3-Oxohexanoyl-[acp] + CO2 + Acyl-carrier protein (R04952, EC 2.3.1.179). Catalysed by 3-oxoacyl-[acyl-carrier-protein] synthase II: fabF.
Step 6: 3-Oxohexanoyl-[acp] => (3R)-3-Hydroxyhexanoyl-[acyl-carrier protein]. (3R)-3-Hydroxyhexanoyl-[acyl-carrier protein] + NADP+ <=> 3-Oxohexanoyl-[acp] + NADPH + H+ (R04953, EC 1.1.1.100). Catalysed by 3-oxoacyl-[acyl-carrier protein] reductase: fabG.
Step 7: (3R)-3-Hydroxyhexanoyl-[acyl-carrier protein] => trans-Hex-2-enoyl-[acp]. (3R)-3-Hydroxyhexanoyl-[acyl-carrier protein] <=> trans-Hex-2-enoyl-[acp] + H2O (R04954, EC 4.2.1.59). Catalysed by 3-hydroxyacyl-[acyl-carrier-protein] dehydratase: fabZ.
Step 8: trans-Hex-2-enoyl-[acp] => Hexanoyl-[acp]. Reaction R04955 or R04956.
Step 9: Hexanoyl-[acp] + Malonyl-[acyl-carrier protein] => 3-Oxooctanoyl-[acp]. Hexanoyl-[acp] + Malonyl-[acyl-carrier protein] <=> 3-Oxooctanoyl-[acp] + CO2 + Acyl-carrier protein (R04957, EC 2.3.1.179). Catalysed by 3-oxoacyl-[acyl-carrier-protein] synthase II: fabF.
Step 10: 3-Oxooctanoyl-[acp] => (3R)-3-Hydroxyoctanoyl-[acyl-carrier protein]. (3R)-3-Hydroxyoctanoyl-[acyl-carrier protein] + NADP+ <=> 3-Oxooctanoyl-[acp] + NADPH + H+ (R04536, EC 1.1.1.100). Catalysed by 3-oxoacyl-[acyl-carrier protein] reductase: fabG.
Step 11: (3R)-3-Hydroxyoctanoyl-[acyl-carrier protein] => trans-Oct-2-enoyl-[acp]. (3R)-3-Hydroxyoctanoyl-[acyl-carrier protein] <=> trans-Oct-2-enoyl-[acp] + H2O (R04537, EC 4.2.1.59). Catalysed by 3-hydroxyacyl-[acyl-carrier-protein] dehydratase: fabZ.
Step 12: trans-Oct-2-enoyl-[acp] => Octanoyl-[acp]. Reaction R04958 or R04959.
Step 13: Octanoyl-[acp] + Malonyl-[acyl-carrier protein] => 3-Oxodecanoyl-[acp]. Octanoyl-[acp] + Malonyl-[acyl-carrier protein] <=> 3-Oxodecanoyl-[acp] + CO2 + Acyl-carrier protein (R04960, EC 2.3.1.179). Catalysed by 3-oxoacyl-[acyl-carrier-protein] synthase II: fabF.
Step 14: 3-Oxodecanoyl-[acp] => (3R)-3-Hydroxydecanoyl-[acyl-carrier protein]. (3R)-3-Hydroxydecanoyl-[acyl-carrier protein] + NADP+ <=> 3-Oxodecanoyl-[acp] + NADPH (R04534, EC 1.1.1.100). Catalysed by 3-oxoacyl-[acyl-carrier protein] reductase: fabG.
Step 15: (3R)-3-Hydroxydecanoyl-[acyl-carrier protein] => trans-Dec-2-enoyl-[acp]. (3R)-3-Hydroxydecanoyl-[acyl-carrier protein] <=> trans-Dec-2-enoyl-[acp] + H2O (R04535, EC 4.2.1.59). Catalysed by 3-hydroxyacyl-[acyl-carrier-protein] dehydratase: fabZ.
Step 16: trans-Dec-2-enoyl-[acp] => Decanoyl-[acp]. Reaction R04961 or R04962.
Step 17: Decanoyl-[acp] + Malonyl-[acyl-carrier protein] => 3-Oxododecanoyl-[acp]. Decanoyl-[acp] + Malonyl-[acyl-carrier protein] <=> 3-Oxododecanoyl-[acp] + CO2 + Acyl-carrier protein (R04963, EC 2.3.1.179). Catalysed by 3-oxoacyl-[acyl-carrier-protein] synthase II: fabF.
Step 18: 3-Oxododecanoyl-[acp] => (3R)-3-Hydroxydodecanoyl-[acyl-carrier protein]. (3R)-3-Hydroxydodecanoyl-[acyl-carrier protein] + NADP+ <=> 3-Oxododecanoyl-[acp] + NADPH + H+ (R04964, EC 1.1.1.100). Catalysed by 3-oxoacyl-[acyl-carrier protein] reductase: fabG.
Step 19: (3R)-3-Hydroxydodecanoyl-[acyl-carrier protein] => trans-Dodec-2-enoyl-[acp]. (3R)-3-Hydroxydodecanoyl-[acyl-carrier protein] <=> trans-Dodec-2-enoyl-[acp] + H2O (R04965, EC 4.2.1.59). Catalysed by 3-hydroxyacyl-[acyl-carrier-protein] dehydratase: fabZ.
Step 20: trans-Dodec-2-enoyl-[acp] => Dodecanoyl-[acyl-carrier protein]. Reaction R04724 or R04725.
Step 21: Dodecanoyl-[acyl-carrier protein] + Malonyl-[acyl-carrier protein] => 3-Oxotetradecanoyl-[acp]. Dodecanoyl-[acyl-carrier protein] + Malonyl-[acyl-carrier protein] <=> 3-Oxotetradecanoyl-[acp] + CO2 + Acyl-carrier protein (R04726, EC 2.3.1.179). Catalysed by 3-oxoacyl-[acyl-carrier-protein] synthase II: fabF.
Step 22: 3-Oxotetradecanoyl-[acp] => (3R)-3-Hydroxytetradecanoyl-[acyl-carrier protein]. (3R)-3-Hydroxytetradecanoyl-[acyl-carrier protein] + NADP+ <=> 3-Oxotetradecanoyl-[acp] + NADPH + H+ (R04566, EC 1.1.1.100). Catalysed by 3-oxoacyl-[acyl-carrier protein] reductase: fabG.
Step 23: (3R)-3-Hydroxytetradecanoyl-[acyl-carrier protein] => trans-Tetradec-2-enoyl-[acp]. (3R)-3-Hydroxytetradecanoyl-[acyl-carrier protein] <=> trans-Tetradec-2-enoyl-[acp] + H2O (R04568, EC 4.2.1.59). Catalysed by 3-hydroxyacyl-[acyl-carrier-protein] dehydratase: fabZ.
Step 24: trans-Tetradec-2-enoyl-[acp] => Tetradecanoyl-[acp]. Reaction R04966 or R04967.
Step 25: Tetradecanoyl-[acp] + Malonyl-[acyl-carrier protein] => 3-Oxohexadecanoyl-[acp]. Tetradecanoyl-[acp] + Malonyl-[acyl-carrier protein] <=> 3-Oxohexadecanoyl-[acp] + CO2 + Acyl-carrier protein (R04968, EC 2.3.1.179). Catalysed by 3-oxoacyl-[acyl-carrier-protein] synthase II: fabF.
Step 26: 3-Oxohexadecanoyl-[acp] => (3R)-3-Hydroxypalmitoyl-[acyl-carrier protein]. (3R)-3-Hydroxypalmitoyl-[acyl-carrier protein] + NADP+ <=> 3-Oxohexadecanoyl-[acp] + NADPH + H+ (R04543, EC 1.1.1.100). Catalysed by 3-oxoacyl-[acyl-carrier protein] reductase: fabG.
Step 27: (3R)-3-Hydroxypalmitoyl-[acyl-carrier protein] => trans-Hexadec-2-enoyl-[acp]. (3R)-3-Hydroxypalmitoyl-[acyl-carrier protein] <=> trans-Hexadec-2-enoyl-[acp] + H2O (R04544, EC 4.2.1.59). Catalysed by 3-hydroxyacyl-[acyl-carrier-protein] dehydratase: fabZ.
Step 28: trans-Hexadec-2-enoyl-[acp] => Hexadecanoyl-[acp]. Reaction R04969 or R04970.

[Further reactions]
* Malonyl-CoA => Malonyl-[acyl-carrier protein]. Malonyl-CoA + Acyl-carrier protein <=> CoA + Malonyl-[acyl-carrier protein] (R01626, EC 2.3.1.39). Catalysed by [acyl-carrier-protein] S-malonyltransferase: fabD (H1B31_09955).
* Hexadecanoyl-[acp] => 3-Oxostearoyl-[acp]. Hexadecanoyl-[acp] + Malonyl-[acyl-carrier protein] <=> 3-Oxostearoyl-[acp] + Acyl-carrier protein + CO2 (R07762, EC 2.3.1.179). Catalysed by 3-oxoacyl-[acyl-carrier-protein] synthase II: fabF.
* 3-Oxostearoyl-[acp] => (3R)-3-Hydroxyoctadecanoyl-[acyl-carrier protein]. 3-Oxostearoyl-[acp] + NADPH + H+ <=> (3R)-3-Hydroxyoctadecanoyl-[acyl-carrier protein] + NADP+ (R07763, EC 1.1.1.100). Catalysed by 3-oxoacyl-[acyl-carrier protein] reductase: fabG.
* (3R)-3-Hydroxyoctadecanoyl-[acyl-carrier protein] => (2E)-Octadecenoyl-[acp]. (3R)-3-Hydroxyoctadecanoyl-[acyl-carrier protein] <=> (2E)-Octadecenoyl-[acp] + H2O (R07764, EC 2.3.1.-, 4.2.1.-). Catalysed by 3-hydroxyacyl-[acyl-carrier-protein] dehydratase: fabZ.

Name of this pathway: Fatty acid metabolism - Selenomonas timonae
KEGG pathway stim01212
Class: Pathway map

[Modules complete in this genome]
* Fatty acid biosynthesis, elongation (M00083)
